Glycerophospholipid metabolism in Bacteroides uniformis
Subsystem of 820.0 (lanl/friendlyNets), a genome-scale metabolic model of Bacteroides uniformis. It holds 5 reactions and 4 genes.
The model file names no subsystems; reactions are grouped by the subsystem or pathway that their identifiers have in BiGG, VMH, KEGG or MetaCyc, so a group may be only a fragment of its pathway.

1. sn-Glycero-3-phosphocholine glycerophosphohydrolase (rxn00758_c0), EC 3.1.4.2, 3.1.4.46
   Glycerophosphocholine + H2O → Choline + H+ + Glycerol-3-phosphate  (cytosol)
   Genes: WP_057281467.1 or WP_005837303.1

2. sn-Glycerol-3-phosphate:NADP+ 2-oxidoreductase (rxn00612_c0), EC 1.1.1.94
   NADP + Glycerol-3-phosphate ⇌ NADPH + H+ + Glycerone-phosphate  (cytosol)
   Genes: QWU49_RS19020

3. sn-Glycerol-3-phosphate:NAD+ 2-oxidoreductase (rxn00611_c0), EC 1.1.1.8, 1.1.1.94
   NAD + Glycerol-3-phosphate ⇌ NADH + H+ + Glycerone-phosphate  (cytosol)
   Genes: QWU49_RS19020

4. CTP:sn-glycerol-3-phosphate cytidylyltransferase (rxn00621_c0), EC 2.7.7.39
   CTP + Glycerol-3-phosphate → CDPglycerol + PPi  (cytosol)
   Genes: WP_195325994.1

5. sn-Glycero-3-phosphoethanolamine glycerophosphohydrolase (rxn01073_c0), EC 3.1.4.2, 3.1.4.46
   Glycerophosphoethanolamine + H2O → Aminoethanol + H+ + Glycerol-3-phosphate  (cytosol)
   Genes: WP_057281467.1 or WP_005837303.1